Glycolysis / Gluconeogenesis in Staphylothermus hellenicus (strain DSM 12710 / JCM 10830 / BK20S6-10-b1 / P8)
Subsystem of Path2Models BMID000000140958, a genome-scale metabolic model of Staphylothermus hellenicus (strain DSM 12710 / JCM 10830 / BK20S6-10-b1 / P8). It holds 37 reactions and 47 genes.
The model assigns no subsystems; reactions are grouped by the KEGG pathway of their KEGG reaction, so a group may be only a fragment of its pathway. Arrows are two-way because the pipeline did not curate directions.

- D-fructofuranose 1,6-bisphosphate(4-) <=> D-glyceraldehyde 3-phosphate + glycerone phosphate in the intracellular. D-fructose-1,6-bisphosphate D-glyceraldehyde-3-phosphate-lyase (glycerone-phosphate-forming) (EC 4.1.2.13), encoded by fba or fbp or MetaCyc_GC4A_826_MONOMER.
- glycerone phosphate <=> D-glyceraldehyde 3-phosphate in the intracellular. D-glyceraldehyde-3-phosphate aldose-ketose-isomerase (EC 5.3.1.1), encoded by tpiA or MetaCyc_GC4A_1608_MONOMER.
- H(+) + NADH(2-) + 3-phosphonato-D-glyceroyl phosphate(4-) <=> D-glyceraldehyde 3-phosphate + NAD(+) + phosphate in the intracellular. D-glyceraldehyde-3-phosphate:NAD+ oxidoreductase (phosphorylating) (EC 1.2.1.12, 1.2.1.13, 1.2.1.59), encoded by SHELL_RS02860.
- H(+) + 3-phosphonato-D-glyceroyl phosphate(4-) + NADPH <=> NADP(+) + D-glyceraldehyde 3-phosphate + phosphate in the intracellular. D-glyceraldehyde-3-phosphate:NADP+ oxidoreductase (phosphorylating) (EC 1.2.1.13, 1.2.1.59), encoded by SHELL_RS02860 or MetaCyc_GC4A_594_MONOMER.
- 2 H(+) + 3-phospho-D-glycerate + 2 reduced ferredoxin <=> 2 oxidized ferredoxin + H2O + D-glyceraldehyde 3-phosphate in the intracellular. D-glyceraldehyde-3-phosphate:ferredoxin oxidoreductase (EC 1.2.7.5, 1.2.7.6), encoded by SHELL_RS04025 or SHELL_RS00630 or SHELL_RS04140 or SHELL_RS06155 or gapN.
- H2O + NADP(+) + D-glyceraldehyde 3-phosphate <=> 2 H(+) + 3-phospho-D-glycerate + NADPH in the intracellular. D-glyceraldehyde 3-phosphate:NADP+ oxidoreductase (EC 1.2.1.9), encoded by gapN or SHELL_RS00630 or SHELL_RS04025 or SHELL_RS04140 or SHELL_RS06155.
- 3-phospho-D-glycerate <=> 2-phospho-D-glycerate in the intracellular. 2-Phospho-D-glycerate 2,3-phosphomutase (EC 5.4.2.1, 5.4.2.4), encoded by apgM or MetaCyc_GC4A_491_MONOMER.
- H2O + phosphoenolpyruvate <=> 2-phospho-D-glycerate in the intracellular. 2-phospho-D-glycerate hydro-lyase (phosphoenolpyruvate-forming) (EC 4.2.1.11), encoded by eno or MetaCyc_GC4A_1197_MONOMER.
- 3-phosphonato-D-glyceroyl phosphate(4-) + ADP <=> 3-phospho-D-glycerate + ATP in the intracellular. ATP:3-phospho-D-glycerate 1-phosphotransferase (EC 2.7.2.3), encoded by SHELL_RS02865 or MetaCyc_GC4A_595_MONOMER.
- H(+) + CO(2) + reduced ferredoxin + acetyl-CoA(4-) <=> CoA + oxidized ferredoxin + pyruvate in the intracellular. pyruvate:ferredoxin 2-oxidoreductase (CoA-acetylating) (EC 1.2.7.-, 1.2.7.1), encoded by SHELL_RS04850 or SHELL_RS04855 or SHELL_RS04860 or SHELL_RS04865 or SHELL_RS07170 or SHELL_RS07175 or SHELL_RS07180 or porB or MetaCyc_GC4A_1019_MONOMER or MetaCyc_GC4A_1020_MONOMER or MetaCyc_GC4A_1024_MONOMER or MetaCyc_GC4A_1500_MONOMER or MetaCyc_GC4A_1499_MONOMER.
- pyruvate + ATP <=> H(+) + ADP + phosphoenolpyruvate in the intracellular. ATP:pyruvate 2-O-phosphotransferase (EC 2.7.1.40), encoded by pyk or ndk or ppsA or MetaCyc_GC4A_1610_MONOMER.
- H(+) + H(+) + pyruvate + Thiamine diphosphate <=> CO(2) + 2-Hydroxyethyl-ThPP in the intracellular. pyruvate:thiamin diphosphate acetaldehydetransferase (decarboxylating) (EC 1.2.4.1, 2.2.1.6, 4.1.1.1), encoded by SHELL_RS04850 or SHELL_RS04855 or SHELL_RS04860 or SHELL_RS04865 or SHELL_RS07170 or SHELL_RS07175 or SHELL_RS07180 or porB.
- H(+) + [Dihydrolipoyllysine-residue acetyltransferase] S-acetyldihydrolipoyllysine + Thiamine diphosphate <=> 2-Hydroxyethyl-ThPP + Enzyme N6-(lipoyl)lysine in the intracellular. R03270 (EC 1.2.4.1), encoded by SHELL_RS04850 or SHELL_RS04855 or SHELL_RS04860 or SHELL_RS04865 or SHELL_RS07170 or SHELL_RS07175 or SHELL_RS07180 or porB.
- H(+) + NADH(2-) + Enzyme N6-(lipoyl)lysine <=> dihydrolipoylprotein + NAD(+) in the intracellular. enzyme N6-(dihydrolipoyl)lysine:NAD+ oxidoreductase (EC 1.8.1.4), encoded by SHELL_RS04880 or SHELL_RS04885 or SHELL_RS04850 or SHELL_RS04855 or SHELL_RS04860 or SHELL_RS04865 or SHELL_RS07170 or SHELL_RS07175 or SHELL_RS07180 or porB.
- dihydrolipoylprotein + acetyl-CoA(4-) <=> CoA + [Dihydrolipoyllysine-residue acetyltransferase] S-acetyldihydrolipoyllysine in the intracellular. acetyl-CoA:enzyme N6-(dihydrolipoyl)lysine S-acetyltransferase (EC 2.3.1.12), encoded by SHELL_RS04850 or SHELL_RS04855 or SHELL_RS04860 or SHELL_RS04865 or SHELL_RS07170 or SHELL_RS07175 or SHELL_RS07180 or porB.
- H(+) + NADH(2-) + acetaldehyde <=> ethanol + NAD(+) in the intracellular. ethanol:NAD+ oxidoreductase (EC 1.1.1.1, 1.1.1.6, 1.1.1.71, 1.1.1.78), encoded by SHELL_RS06895.
- H(+) + NADPH + acetaldehyde <=> ethanol + NADP(+) in the intracellular. Ethanol:NADP+ oxidoreductase (EC 1.1.1.1, 1.1.1.184, 1.1.1.191, 1.1.1.2, 1.1.1.21, 1.1.1.215, 1.1.1.263, 1.1.1.265, 1.1.1.283, 1.1.1.71, 1.1.1.72, 1.1.1.79, 1.1.1.91), encoded by SHELL_RS06895.
- 2 H(+) + 2 ferrocytochrome c + acetaldehyde <=> 2 ferricytochrome c + ethanol in the intracellular. ethanol:cytochrome c oxidoreductase (EC 1.1.2.8), encoded by SHELL_RS06895.
- 2 H(+) + 2 a reduced cytochrome cL + acetaldehyde <=> ethanol + 2 Cytochrome cL in the intracellular. ethanol:cytochrome c oxidoreductase (EC 1.1.2.7), encoded by SHELL_RS06895.
- H2O + acetaldehyde + NAD(+) <=> 2 H(+) + NADH(2-) + acetate in the intracellular. Acetaldehyde:NAD+ oxidoreductase (EC 1.17.1.4, 1.2.1.18, 1.2.1.19, 1.2.1.21, 1.2.1.22, 1.2.1.24, 1.2.1.28, 1.2.1.3, 1.2.1.31, 1.2.1.32, 1.2.1.36, 1.2.1.39, 1.2.1.41, 1.2.1.46, 1.2.1.47, 1.2.1.48, 1.2.1.5, 1.2.1.69, 1.2.1.8, 1.5.1.12), encoded by MetaCyc_GC4A_744_MONOMER.
- CoA + acetate + ATP <=> acetyl-CoA(4-) + ADP + phosphate in the intracellular. Acetate:CoA ligase (ADP-forming) (EC 6.2.1.13), encoded by acs or SHELL_RS05885 or MetaCyc_GC4A_372_MONOMER.
- diphosphate(3-) + AMP + acetyl-CoA(4-) <=> CoA + acetate + ATP in the intracellular. Acetate:CoA ligase (AMP-forming) (EC 6.2.1.1), encoded by acs or SHELL_RS05885.
- H2O + D-fructofuranose 1,6-bisphosphate(4-) <=> beta-D-fructofuranose 6-phosphate(2-) + phosphate in the intracellular. D-Fructose-1,6-bisphosphate 1-phosphohydrolase (EC 3.1.3.11), encoded by fbp.
- beta-D-fructofuranose 6-phosphate(2-) <=> alpha-D-glucose 6-phosphate(2-) in the intracellular. alpha-D-Glucose 6-phosphate ketol-isomerase (EC 5.3.1.9), encoded by SHELL_RS06375.
- alpha-D-glucose 6-phosphate(2-) <=> alpha-D-glucose 1-phosphate(2-) in the intracellular. alpha-D-Glucose 1-phosphate 1,6-phosphomutase (EC 5.4.2.10, 5.4.2.2, 5.4.2.5, 5.4.2.6, 5.4.2.8), encoded by glmM or MetaCyc_GC4A_716_MONOMER or MetaCyc_GC4A_1012_MONOMER.
- alpha-D-glucose 6-phosphate(2-) <=> beta-D-glucose 6-phosphate(2-) in the intracellular. alpha-D-Glucose 6-phosphate ketol-isomerase (EC 5.1.3.15, 5.3.1.9), encoded by SHELL_RS06375.
- beta-D-fructofuranose 6-phosphate(2-) <=> beta-D-glucose 6-phosphate(2-) in the intracellular. D-glucose-6-phosphate aldose-ketose-isomerase (EC 5.3.1.9), encoded by SHELL_RS06375.
- H(+) + beta-D-glucose 6-phosphate(2-) + ADP <=> beta-D-glucose + ATP in the intracellular. ATP:beta-D-glucose 6-phosphotransferase (EC 2.7.1.1, 2.7.1.2), encoded by SHELL_RS04520.
- beta-D-glucose + an oligophosphate <=> an oligophosphate + beta-D-glucose 6-phosphate(2-) in the intracellular. Polyphosphate:D-glucose 6-phosphotransferase (EC 2.7.1.63), encoded by SHELL_RS04520.
- an oligophosphate + alpha-D-glucose <=> an oligophosphate + alpha-D-glucose 6-phosphate(2-) in the intracellular. Polyphosphate:D-glucose 6-phosphotransferase (EC 2.7.1.63), encoded by SHELL_RS04520.
- H(+) + alpha-D-glucose 6-phosphate(2-) + ADP <=> ATP + alpha-D-glucose in the intracellular. ATP:alpha-D-glucose 6-phosphotransferase (EC 2.7.1.1, 2.7.1.2), encoded by SHELL_RS04520.
- H2O + alpha-D-glucose 6-phosphate(2-) <=> phosphate + alpha-D-glucose in the intracellular. alpha-D-Glucose 6-phosphate phosphohydrolase (EC 3.1.3.9), encoded by SHELL_RS04520.
- H(+) + AMP + alpha-D-glucose 6-phosphate(2-) <=> ADP + alpha-D-glucose in the intracellular. ADP:D-glucose 6-phosphotransferase (EC 2.7.1.147), encoded by SHELL_RS04520.
- beta-D-glucose <=> alpha-D-glucose in the intracellular. D-glucose 1-epimerase (EC 5.1.3.3), no gene assigned.
- H(+) + AMP + beta-D-glucose 6-phosphate(2-) <=> beta-D-glucose + ADP in the intracellular. ADP:D-glucose 6-phosphotransferase (EC 2.7.1.147), encoded by SHELL_RS04520.
- H(+) + D-fructofuranose 1,6-bisphosphate(4-) + ADP <=> ATP + beta-D-fructofuranose 6-phosphate(2-) in the intracellular. ATP:D-fructose-6-phosphate 1-phosphotransferase (EC 2.7.1.11), encoded by fbp.
- H(+) + AMP + D-fructofuranose 1,6-bisphosphate(4-) <=> ADP + beta-D-fructofuranose 6-phosphate(2-) in the intracellular. ADP:D-fructose-6-phosphate 1-phosphotransferase (EC 2.7.1.146), encoded by fbp.